Reactions with no subsystem in Paracoccus denitrificans (part 3 of 3)
Subsystem of Paracoccus_seperateNitrification_completeMedia (Riemer1818/cattlelyst_models_2021), a genome-scale metabolic model of Paracoccus denitrificans. It holds 374 reactions and 330 genes.

reaction | equation | compartment | EC | gene rule | PMID
rxn08798_c0: Lysophospholipase L1 (2-acylglycerophosphotidate, n-C14:1) (periplasm) | H2O + 1-tetradec-7-enoyl-sn-glycerol 3-phosphate => 2 H+ + Glycerol-3-phosphate + tetradecenoate | cytosol_0 | 3.1.1.5 | fig|266.10.peg.1517 | -
rxn02584_c0: N-Methylhexanamide amidohydrolase | H2O + N-Methylhexanamide <=> Methanamine + Hexanoate | cytosol_0 | 3.5.1.39 | fig|266.10.peg.2861 | -
rxn00431_c0: Methylamine:(acceptor) oxidoreductase (deaminating) | H2O + Methanamine => NH3 + Formaldehyde + 2 H+ | cytosol_0 | 1.4.99.3 | fig|266.10.peg.4789 or fig|266.10.peg.4786 | -
rxn03618_c0: formaldehyde:NAD+ oxidoreductase (mycothiol-formylating) | NAD + Formaldehyde + Mycothiol <=> NADH + H+ + S-Formylmycothiol | cytosol_0 | 1.2.1.-, 1.2.1.66 | fig|266.10.peg.2539 | -
rxn00905_c0: 2 dehydropantoate formaldehyde lyase 3 methyl 2 oxobutanoate forming | 2-Dehydropantoate <=> Formaldehyde + 3-Methyl-2-oxobutanoate | cytosol_0 | 2.1.2.11, 4.1.2.12 | fig|266.10.peg.2479 | -
rxn08306_c0: CDP-diacylglycerol synthetase (n-C12:0) | CTP + 1,2-didodecanoyl-sn-glycerol 3-phosphate <=> PPi + H+ + CDP-1,2-didodecanoylglycerol | cytosol_0 | 2.7.7.41 | fig|266.10.peg.2071 or fig|266.10.peg.3778 | -
rxn09205_c0: Phosphatidylserine syntase (n-C12:0) | L-Serine + CDP-1,2-didodecanoylglycerol => CMP + 2 H+ + phosphatidylserine didodecanoyl | cytosol_0 | 2.7.8.8 | fig|266.10.peg.4829 | -
rxn09197_c0: Phosphatidylserine decarboxylase (n-C12:0) | 2 H+ + phosphatidylserine didodecanoyl <=> CO2 + phosphatidylethanolamine didodecanoyl | cytosol_0 | 4.1.1.65 | fig|266.10.peg.4828 | -
rxn05735_c0: aldehyde dehydrogenase (aminoacetaldehyde, NAD) | H2O + NAD + Aminoacetaldehyde => NADH + Glycine + 2 H+ | cytosol_0 | - | fig|266.10.peg.4766 or fig|266.10.peg.4578 or fig|266.10.peg.1969 or fig|266.10.peg.1162 or fig|266.10.peg.1645 or fig|266.10.peg.4902 or fig|266.10.peg.3242 or fig|266.10.peg.3106 or fig|266.10.peg.157 or fig|266.10.peg.3311 or fig|266.10.peg.2948 or fig|266.10.peg.3490 or fig|266.10.peg.5146 or fig|266.10.peg.3341 | -
rxn01133_c0: Acetyl-CoA:maltose O-acetyltransferase | Acetyl-CoA + Maltose => CoA + Acetyl-maltose | cytosol_0 | 2.3.1.79 | fig|266.10.peg.1599 | -
rxn02206_c0: Isonocardicin A epimerase | Isonocardicin A <=> Nocardicin A | cytosol_0 | 5.1.1.14 | fig|266.10.peg.1991 | -
rxn12643_c0: aminopeptidase | H2O + Ala-Leu => L-Alanine + L-Leucine | cytosol_0 | 3.4.13.18 | fig|266.10.peg.1175 or fig|266.10.peg.5311 or fig|266.10.peg.3290 or fig|266.10.peg.858 or fig|266.10.peg.3520 or fig|266.10.peg.2137 or fig|266.10.peg.2468 | -
rxn01904_c0: Styrene-oxide isomerase | Styrene oxide <=> alpha-Tolualdehyde | cytosol_0 | 5.3.99.7 | fig|266.10.peg.2348 | -
rxn02334_c0: 3',5'-Cyclic-nucleotide 5'-nucleotidohydrolase | H2O + 3',5'-Cyclic nucleotide <=> Nucleoside 5'-phosphate | cytosol_0 | 3.1.4.17 | fig|266.10.peg.5159 | -
rxn05872_c0: Secondary_alcohol:NAD+ oxidoreductase | NAD + Secondary alcohol <=> NADH + H+ + Ketone | cytosol_0 | 1.1.1.1 | fig|266.10.peg.2967 or fig|266.10.peg.3019 or fig|266.10.peg.158 or fig|266.10.peg.3258 or fig|266.10.peg.5147 | -
rxn10014_c0: acyl-CoA dehydrogenase (tetradecanoyl-CoA) | NADH + H+ + (2E)-Tetradecenoyl-CoA => NAD + Myristoyl-CoA | cytosol_0 | - | fig|266.10.peg.3749 | -
rxn05251_c0: FACOAL170(anteiso) | ATP + CoA + fa12 => PPi + AMP + fa12coa | cytosol_0 | 6.2.1.3 | fig|266.10.peg.2720 or fig|266.10.peg.2644 or fig|266.10.peg.4696 or fig|266.10.peg.4012 or fig|266.10.peg.4579 or fig|266.10.peg.3144 or fig|266.10.peg.4075 or fig|266.10.peg.4628 or fig|266.10.peg.3240 | -
rxn13782_c0: Protein biosynthesis | => Protein biosynthesis | cytosol_0 | - | fig|266.10.peg.2529 and fig|266.10.peg.724 and fig|266.10.peg.5049 and fig|266.10.peg.716 and fig|266.10.peg.727 and fig|266.10.peg.844 and fig|266.10.peg.1476 and fig|266.10.peg.715 and fig|266.10.peg.828 and fig|266.10.peg.4144 and fig|266.10.peg.719 and fig|266.10.peg.722 and fig|266.10.peg.736 and (fig|266.10.peg.1057 or fig|266.10.peg.1910) and fig|266.10.peg.1951 and fig|266.10.peg.5338 and fig|266.10.peg.2236 and fig|266.10.peg.2678 and unknown gene and fig|266.10.peg.4957 and fig|266.10.peg.845 and fig|266.10.peg.720 and fig|266.10.peg.5329 and fig|266.10.peg.3227 and fig|266.10.peg.718 and fig|266.10.peg.721 and fig|266.10.peg.717 and fig|266.10.peg.738 and fig|266.10.peg.725 and fig|266.10.peg.4238 and fig|266.10.peg.1434 and fig|266.10.peg.5111 and fig|266.10.peg.1012 and fig|266.10.peg.1201 and fig|266.10.peg.3672 and fig|266.10.peg.4119 and fig|266.10.peg.252 and fig|266.10.peg.5052 and fig|266.10.peg.253 and fig|266.10.peg.2805 and fig|266.10.peg.5046 and fig|266.10.peg.714 and fig|266.10.peg.726 and fig|266.10.peg.4120 and fig|266.10.peg.1422 and fig|266.10.peg.723 and unknown gene and fig|266.10.peg.712 and fig|266.10.peg.2651 and fig|266.10.peg.5330 and fig|266.10.peg.711 and fig|266.10.peg.2797 and fig|266.10.peg.4188 and fig|266.10.peg.2452 and fig|266.10.peg.713 and unknown gene and fig|266.10.peg.5339 and fig|266.10.peg.1203 and fig|266.10.peg.5041 and fig|266.10.peg.1488 and fig|266.10.peg.1954 and fig|266.10.peg.846 and fig|266.10.peg.732 and fig|266.10.peg.728 and fig|266.10.peg.1662 and fig|266.10.peg.729 and unknown gene and fig|266.10.peg.1955 and fig|266.10.peg.735 and fig|266.10.peg.2247 and fig|266.10.peg.2457 and fig|266.10.peg.2523 and fig|266.10.peg.730 and fig|266.10.peg.1418 and fig|266.10.peg.1011 and fig|266.10.peg.5053 and fig|266.10.peg.2027 | -
rxn00721_c0: ATP:anthranilate N-adenylyltransferase | ATP + Anthranilate <=> PPi + H+ + N-Adenylylanthranilate | cytosol_0 | 2.7.7.55 | fig|266.10.peg.2030 | -
rxn08310_c0: CDP-diacylglycerol synthetase (n-C16:1) | CTP + 1,2-dihexadec-9-enoyl-sn-glycerol 3-phosphate <=> PPi + H+ + CDP-1,2-dihexadec-9-enoylglycerol | cytosol_0 | 2.7.7.41 | fig|266.10.peg.3778 or fig|266.10.peg.2071 | -
rxn09209_c0: Phosphatidylserine syntase (n-C16:1) | L-Serine + CDP-1,2-dihexadec-9-enoylglycerol => CMP + 2 H+ + phosphatidylserine dihexadec-9-enoyl | cytosol_0 | 2.7.8.8 | fig|266.10.peg.4829 | -
rxn09201_c0: Phosphatidylserine decarboxylase (n-C16:1) | 2 H+ + phosphatidylserine dihexadec-9-enoyl <=> CO2 + phosphatidylethanolamine dihexadec-9enoyl | cytosol_0 | 4.1.1.65 | fig|266.10.peg.4828 | -
rxn10224_c0: anteisopentadecanoyl-phosphatidate cytidylyltransferase | CTP + 1,2-dianteisopentadecanoyl-sn-glycerol 3-phosphate <=> PPi + H+ + CDP-1,2-dianteisopentadecanoylglycerol | cytosol_0 | 2.7.7.41 | fig|266.10.peg.2071 or fig|266.10.peg.3778 | -
rxn10230_c0: anteisopentadecanoyl-CDPdiacylglycerol-serine O-phosphatidyltransferase | L-Serine + CDP-1,2-dianteisopentadecanoylglycerol => CMP + 2 H+ + Dianteisopentadecanoylphosphatidylserine | cytosol_0 | 2.7.8.8 | fig|266.10.peg.4829 | -
rxn10236_c0: anteisopentadecanoyl-phosphatidylserine decarboxylase | 2 H+ + Dianteisopentadecanoylphosphatidylserine <=> CO2 + Dianteisopentadecanoylphosphatidylethanolamine | cytosol_0 | 4.1.1.65 | fig|266.10.peg.4828 | -
rxn08847_c0: Lysophospholipase L2 (2-acylglycerophosphoglycerol, n-C14:1) | H2O + 2-Acyl-sn-glycero-3-phosphoglycerol tetradec-7-enoyl => H+ + Glycerophosphoglycerol + tetradecenoate | cytosol_0 | 3.1.1.5 | fig|266.10.peg.1517 | -
rxn05557_c0: iron (III) dicitrate transport via ABC system | H2O [cytosol_0] + ATP [cytosol_0] + 2 Citrate [extracellular_0] + fe3 [extracellular_0] => ADP [cytosol_0] + Phosphate [cytosol_0] + H+ [cytosol_0] + 2 Citrate [cytosol_0] + fe3 [cytosol_0] | several | - | fig|266.10.peg.2312 or fig|266.10.peg.5218 or fig|266.10.peg.5197 or fig|266.10.peg.3028 or fig|266.10.peg.360 | -
rxn00973_c0: citrate hydroxymutase | Citrate <=> Isocitrate | cytosol_0 | 4.2.1.3 | fig|266.10.peg.4377 and unknown genes and (fig|266.10.peg.2238 or fig|266.10.peg.5263) | -
rxn05732_c0: acyl-CoA dehydrogenase (hexadecanoyl-CoA) | NADH + H+ + (2E)-Hexadecenoyl-CoA => NAD + Palmitoyl-CoA | cytosol_0 | - | fig|266.10.peg.3749 | -
rxn00137_c0: Adenosine 3 5 bisphosphate 3 phosphohydrolase | H2O + Adenosine 3-5-bisphosphate => Phosphate + AMP | cytosol_0 | 3.1.3.7 | fig|266.10.peg.5079 | -
rxn10012_c0: acyl-CoA dehydrogenase (decanoyl-CoA) | NADH + H+ + (2E)-Decenoyl-CoA => NAD + Decanoyl-CoA | cytosol_0 | - | fig|266.10.peg.3749 | -
rxn02737_c0: UDPglucosamine 4-epimerase | UDP-glucosamine <=> UDP-galactosamine | cytosol_0 | 5.1.3.16 | fig|266.10.peg.5075 or fig|266.10.peg.30 or fig|266.10.peg.3394 | -
rxn05975_c0: 2-Oxoaldehyde:NAD+ 2-oxidoreductase | H2O + NAD + 2-Oxoaldehyde <=> NADH + 2 H+ + 2-Oxo acid | cytosol_0 | 1.2.1.23 | fig|266.10.peg.3570 or fig|266.10.peg.4652 or fig|266.10.peg.4858 or fig|266.10.peg.250 or fig|266.10.peg.4014 | -
rxn01754_c0: ATP:erythritol 4-phosphotransferase | ATP + Phycite <=> ADP + D-Erythritol 4-phosphate | cytosol_0 | 2.7.1.27 | fig|266.10.peg.1152 or fig|266.10.peg.2145 or fig|266.10.peg.3540 or fig|266.10.peg.98 | -
rxn04132_c0: rxn04132 | H2O + 5-Hydroxyisourate => CO2 + H+ + (R)-Allantoin | cytosol_0 | - | unknown gene | -
rxn03378_c0: Se-Adenosylselenohomocysteine hydrolase | H2O + Se-Adenosylselenohomocysteine <=> Adenosine + Selenohomocysteine | cytosol_0 | 3.3.1.1 | fig|266.10.peg.5202 | -
rxn03380_c0: L-Serine hydro-lyase (adding homocysteine) | L-Serine + Selenohomocysteine <=> H2O + Selenocystathionine | cytosol_0 | 4.2.1.22 | fig|266.10.peg.1931 | -
rxn00559_c0: D mannose 6 phosphate aldose ketose isomerase | D-mannose-6-phosphate <=> D-fructose-6-phosphate | cytosol_0 | 5.3.1.8 | fig|266.10.peg.2120 or fig|266.10.peg.1797 | -
rxn04043_c0: ADP:D-fructose-6-phosphate 1-phosphotransferase | ADP + D-fructose-6-phosphate <=> AMP + 2 H+ + D-fructose-1,6-bisphosphate | cytosol_0 | 2.7.1.146 | fig|266.10.peg.5087 or fig|266.10.peg.2976 | -
rxn00547_c0: ATP:D-fructose 6-phosphotransferase | ATP + D-Fructose <=> ADP + H+ + D-fructose-6-phosphate | cytosol_0 | 2.7.1.1, 2.7.1.4 | fig|266.10.peg.226 or fig|266.10.peg.3713 | -
rxn00558_c0: D glucose 6 phosphate aldose ketose isomerase | D-glucose-6-phosphate <=> D-fructose-6-phosphate | cytosol_0 | 5.3.1.9 | fig|266.10.peg.1393 | -
rxn00550_c0: beta D fructose 2 6 bisphosphate 2 phosphohydrolase | H2O + D-Fructose 2,6-bisphosphate <=> Phosphate + 2 H+ + D-fructose-6-phosphate | cytosol_0 | 3.1.3.46 | fig|266.10.peg.3723 | -
rxn08840_c0: Lysophospholipase L2 (2-acylglycerophosphoethanolamine, n-C14:1) | H2O + 2-Acyl-sn-glycero-3-phosphoethanolamine tetradec-7-enoyl => H+ + Glycerophosphoethanolamine + tetradecenoate | cytosol_0 | 3.1.1.5 | fig|266.10.peg.1517 | -
rxn06577_c0: NAD+:peptide-diphthamide N-(ADP-D-ribosyl)transferase | NAD + Diphthamide <=> H+ + Nicotinamide + EF-2 N-(ADP-D-ribosyl)diphthamide | cytosol_0 | 2.4.2.36 | fig|266.10.peg.4998 | -
rxn03932_c0: ATP:5-dehydro-2-deoxy-D-gluconate 6-phosphotransferase | ATP + DKH <=> ADP + H+ + DKHP | cytosol_0 | - | fig|266.10.peg.3922 and fig|266.10.peg.3926 | -
rxn04032_c0: cyclic-imide amidohydrolase (decyclicizing) | H2O + Maleimide <=> H+ + Maleamate | cytosol_0 | 3.5.2.16 | fig|266.10.peg.3502 or fig|266.10.peg.297 | -
rxn06197_c0: ATP:protein-L-histidine N(pi)-phosphotransferase | ATP + Protein histidine <=> ADP + H+ + Protein N-pros-phosphohistidine | cytosol_0 | 2.7.13.1 | fig|266.10.peg.902 | -
rxn06567_c0: 2-Acetyl-1-alkyl-sn-glycerol acetylhydrolase | H2O + 1-Alkyl-2-acetyl-sn-glycerol <=> Acetate + H+ + 1-Alkyl-sn-glycerol | cytosol_0 | 3.1.1.71 | fig|266.10.peg.3501 | -
rxn02862_c0: O3-Acetyl-L-serine acetate-lyase (adding 3,4-dihydroxypyridin-1-yl) | O-Acetyl-L-serine + 3,4-Dihydroxypyridine <=> Acetate + 2 H+ + 3-(3,4-Dihydroxypyridin-1-yl)-L-alanine | cytosol_0 | 2.5.1.52 | fig|266.10.peg.27 | -
rxn05247_c0: FACOAL140(ISO) | ATP + CoA + fa1 => PPi + AMP + fa1coa | cytosol_0 | 6.2.1.3 | fig|266.10.peg.2720 or fig|266.10.peg.4012 or fig|266.10.peg.4696 or fig|266.10.peg.4579 or fig|266.10.peg.2644 or fig|266.10.peg.3144 or fig|266.10.peg.4075 or fig|266.10.peg.4628 or fig|266.10.peg.3240 | -
rxn02693_c0: Dimethylallyl-diphosphate:aspulvinone-E dimethylallyltransferase | 2 DMAPP + Aspulvinone E <=> 2 PPi + 2 H+ + Aspulvinone H | cytosol_0 | 2.5.1.35 | fig|266.10.peg.4171 | -
rxn08312_c0: CDP-diacylglycerol synthetase (n-C18:1) | CTP + 1,2-dioctadec-11-enoyl-sn-glycerol 3-phosphate <=> PPi + H+ + CDP-1,2-dioctadec-11-enoylglycerol | cytosol_0 | 2.7.7.41 | fig|266.10.peg.3778 or fig|266.10.peg.2071 | -
rxn09211_c0: Phosphatidylserine syntase (n-C18:1) | L-Serine + CDP-1,2-dioctadec-11-enoylglycerol => CMP + 2 H+ + phosphatidylserine dioctadec-11-enoyl | cytosol_0 | 2.7.8.8 | fig|266.10.peg.4829 | -
rxn09203_c0: Phosphatidylserine decarboxylase (n-C18:1) | 2 H+ + phosphatidylserine dioctadec-11-enoyl <=> CO2 + phosphatidylethanolamine dioctadec-11-enoyl | cytosol_0 | 4.1.1.65 | fig|266.10.peg.4828 | -
rxn06750_c0: rxn06750 | CMP-N-acetylneuraminate + GM2 <=> CMP + H+ + GD2 | cytosol_0 | 2.4.99.8 | fig|266.10.peg.1348 | -
rxn08309_c0: CDP-diacylglycerol synthetase (n-C16:0) | CTP + 1,2-dihexadecanoyl-sn-glycerol 3-phosphate <=> PPi + H+ + CDP-1,2-dihexadecanoylglycerol | cytosol_0 | 2.7.7.41 | fig|266.10.peg.3778 or fig|266.10.peg.2071 | -
rxn09208_c0: Phosphatidylserine syntase (n-C16:0) | L-Serine + CDP-1,2-dihexadecanoylglycerol => CMP + 2 H+ + phosphatidylserine dihexadecanoyl | cytosol_0 | 2.7.8.8 | fig|266.10.peg.4829 | -
rxn09200_c0: Phosphatidylserine decarboxylase (n-C16:0) | 2 H+ + phosphatidylserine dihexadecanoyl <=> CO2 + phosphatidylethanolamine dihexadecanoyl | cytosol_0 | 4.1.1.65 | fig|266.10.peg.4828 | -
rxn14282_c0: 3,4-dihydroxy-L-phenylalanine:oxygen oxidoreductase (deaminating) | O2 + 2 L-Dopa <=> 2 NH3 + 2 3-(3,4-Dihydroxyphenyl)pyruvate | cytosol_0 | 1.13.12.15 | fig|266.10.peg.3843 | -
rxn05445_c0: 4-methyl-trans-pent-2-enoyl-ACP:NAD+ oxidoreductase (A-specific) | NADH + H+ + 4-methyl-trans-pent-2-enoyl-ACP => NAD + 4-methyl-pentanoyl-ACP | cytosol_0 | 1.3.1.0 | fig|266.10.peg.813 or fig|266.10.peg.3950 | -
rxn05449_c0: 12-methyl-trans-tridec-2-enoyl-ACP:NAD+ oxidoreductase (A-specific) | NADH + H+ + 12-methyl-trans-tridec-2-enoyl-ACP => NAD + 12-methyl-tridecanoyl-ACP | cytosol_0 | 1.3.1.0 | fig|266.10.peg.813 or fig|266.10.peg.3950 | -
rxn06870_c0: [Protein]-L-serine epimerase | Protein serine <=> [Protein]-D-serine | cytosol_0 | 5.1.1.16 | fig|266.10.peg.2047 | -
rxn03236_c0: 4a-hydroxytetrahydrobiopterin hydro-lyase | 4a-Hydroxytetrahydrobiopterin <=> H2O + Dihydrobiopterin | cytosol_0 | 4.2.1.96 | fig|266.10.peg.1169 | -
rxn00773_c0: ADP:D-ribose-5-phosphate adenylyltransferase | ADP + ribose-5-phosphate <=> Phosphate + ADPribose | cytosol_0 | 2.7.7.35 | fig|266.10.peg.3396 | -
rxn05252_c0: FACOAL170(ISO) | ATP + CoA + fa11 => PPi + AMP + fa11coa | cytosol_0 | 6.2.1.3 | fig|266.10.peg.3240 or fig|266.10.peg.4628 or fig|266.10.peg.4075 or fig|266.10.peg.3144 or fig|266.10.peg.2644 or fig|266.10.peg.4696 or fig|266.10.peg.4012 or fig|266.10.peg.4579 or fig|266.10.peg.2720 | -
rxn02362_c0: cyclic 2,3-diphosphoglycerate synthase | ATP + DPG <=> ADP + Phosphate + H+ + cDPG | cytosol_0 | 4.6.1.- | fig|266.10.peg.2859 | -
rxn06728_c0: CMP N acetylneuraminate alpha N acetylneuraminyl 2 3 beta D galactoside alpha 2 8 N acetylneuraminyltransferase | CMP-N-acetylneuraminate + alpha-N-Acetylneuraminyl-2,3-beta-D-galactosyl-R <=> CMP + H+ + alpha-N-Acetylneuraminyl-2,8-alpha-N-acetylneuraminyl-2,3-beta-D- galactosyl-R | cytosol_0 | 2.4.99.8 | fig|266.10.peg.1348 | -
rxn08808_c0: Lysophospholipase L1 (2-acylglycerophosphoethanolamine, n-C18:0) (periplasm) | H2O + H+ + L-2-Lysophosphatidylethanolamine => Glycerophosphoethanolamine + ocdca | cytosol_0 | 3.1.1.5 | fig|266.10.peg.1517 | -
rxn03002_c0: S-Methyl-3-phospho-1-thio-D-glycerate phosphohydrolase | H2O + S-Methyl-3-phospho-1-thio-D-glycerate <=> Phosphate + H+ + S-Methyl-1-thio-D-glycerate | cytosol_0 | 3.1.3.14 | fig|266.10.peg.4163 or fig|266.10.peg.2102 | -
rxn02391_c0: Lysolecithin 2,3-acylmutase | 3-Lysolecithin <=> 2-Lysolecithin | cytosol_0 | 5.4.1.1 | fig|266.10.peg.1196 | -
rxn05249_c0: FACOAL150(ISO) | ATP + CoA + fa3 => PPi + AMP + fa3coa | cytosol_0 | 6.2.1.3 | fig|266.10.peg.4628 or fig|266.10.peg.3240 or fig|266.10.peg.4075 or fig|266.10.peg.3144 or fig|266.10.peg.4012 or fig|266.10.peg.4579 or fig|266.10.peg.4696 or fig|266.10.peg.2644 or fig|266.10.peg.2720 | -
rxn06322_c0: ADP:alpha-D-aldose-1-phosphate adenylyltransferase | ADP + beta-L-Aldose 1-phosphate <=> Phosphate + H+ + ADP-aldose | cytosol_0 | 2.7.7.36 | fig|266.10.peg.4982 | -
rxn10223_c0: isopentadecanoyl-phosphatidate cytidylyltransferase | CTP + 1,2-diisopentadecanoyl-sn-glycerol 3-phosphate <=> PPi + H+ + CDP-1,2-diisopentadecanoylglycerol | cytosol_0 | 2.7.7.41 | fig|266.10.peg.2071 or fig|266.10.peg.3778 | -
rxn10229_c0: isopentadecanoyl-CDPdiacylglycerol-serine O-phosphatidyltransferase | L-Serine + CDP-1,2-diisopentadecanoylglycerol => CMP + 2 H+ + Diisopentadecanoylphosphatidylserine | cytosol_0 | 2.7.8.8 | fig|266.10.peg.4829 | -
rxn10235_c0: isopentadecanoyl-phosphatidylserine decarboxylase | 2 H+ + Diisopentadecanoylphosphatidylserine <=> CO2 + Diisopentadecanoylphosphatidylethanolamine | cytosol_0 | 4.1.1.65 | fig|266.10.peg.4828 | -
rxn01241_c0: Dihydrolipoamide:NAD+ oxidoreductase | NAD + Dihydrolipoamide <=> NADH + H+ + Lipoamide | cytosol_0 | 1.8.1.4 | fig|266.10.peg.4758 or fig|266.10.peg.4158 or fig|266.10.peg.1190 | -
rxn06690_c0: UDPgalactose D galactosyl 1 4 beta D glucosyl R beta 1 3 galactosyltransferase | UDP-galactose + D-Galactosyl-1,4-beta-D-glucosyl-R <=> UDP + D-Galactosyl-1,3-beta-D-galactosyl-1,4-beta-D-glucosyl-R | cytosol_0 | 2.4.1.179 | fig|266.10.peg.1980 | -
rxn08819_c0: Lysophospholipase L2 (2-acylglycerophosphotidate, n-C14:1) | H2O + 2-tetradec-7-enoyl-sn-glycerol 3-phosphate => 2 H+ + Glycerol-3-phosphate + tetradecenoate | cytosol_0 | 3.1.1.5 | fig|266.10.peg.1517 | -
rxn05447_c0: 8-methyl-trans-non-2-enoyl-ACP:NAD+ oxidoreductase (A-specific) | NADH + H+ + 8-methyl-trans-non-2-enoyl-ACP => NAD + 8-methyl-nonanoyl-ACP | cytosol_0 | 1.3.1.0 | fig|266.10.peg.813 or fig|266.10.peg.3950 | -
rxn03409_c0: Undecaprenyl-diphospho-N-acetylmuramoyl-(N-acetylglucosamine)- | ATP + NH3 + Undecaprenyl-diphospho-N-acetylmuramoyl--N-acetylglucosamine-L-ala-D-glu-meso-2-6-diaminopimeloyl-D-ala-D-ala => ADP + Phosphate + H+ + Undecaprenyl-diphospho-N-acetylmuramoyl-(N-acetylglucosamine)-L-alanyl-D-glutaminyl-meso-2,6-diaminopimeloyl-D-alanyl-D-alanine | cytosol_0 | 6.3.1.2 | fig|266.10.peg.3618 | -
rxn10192_c0: CDP-glycerol:poly(glycerophosphate) glycerophosphotransferase | 45 CDPglycerol + N-Acetyl-beta-D-mannosaminyl-1,4-N-acetyl-D- glucosaminyldiphosphoundecaprenol <=> 45 CMP + 45 H+ + Prenol-45n teichoic acid | cytosol_0 | 2.7.8.12 | fig|266.10.peg.3397 and unknown gene | -
rxn10013_c0: acyl-CoA dehydrogenase (dodecanoyl-CoA) | NADH + H+ + (2E)-Dodecenoyl-CoA => NAD + Lauroyl-CoA | cytosol_0 | - | fig|266.10.peg.3749 | -
rxn10052_c0: adenylate kinase (Inorganic triphosphate) | AMP + Triphosphate <=> ADP + PPi | cytosol_0 | - | fig|266.10.peg.734 | -
rxn00847_c0: rxn00847 | Pyrroloquinoline-quinone + Methanol => Formaldehyde + PQQH2 | cytosol_0 | 1.1.99.8 | fig|266.10.peg.2616 or fig|266.10.peg.5181 | -
rxn04133_c0: rxn04133 | H2O + 5-Hydroxyisourate => CO2 + H+ + Allantoin | cytosol_0 | - | unknown gene | -
rxn01748_c0: Allantoin amidohydrolase | H2O + Allantoin <=> Allantoate | cytosol_0 | 3.5.2.5 | fig|266.10.peg.421 | -
rxn11937_c0: Nitrogen:(NAD) oxidoreductase (N2O-forming) | NADH + H+ + Nitrous oxide => H2O + NAD + N2 | cytosol_0 | 1.7.99.6 | fig|266.10.peg.3467 | - Closed in the default model.
rxn00231_c0: Acetamide amidohydrolase | H2O + Acetamide => NH3 + Acetate | cytosol_0 | 3.5.1.4 | fig|266.10.peg.3824 or fig|266.10.peg.2293 | -
rxn09296_c0: hydrogen peroxide reductase (thioredoxin) | H2O2 + trdrd => 2 H2O + trdox | cytosol_0 | 1.11.1.- | fig|266.10.peg.2557 | -
rxn01148_c0: ATP:D-arabinose 5-phosphotransferase | ATP + D-Arabinose <=> ADP + H+ + D-Arabinose5-phosphate | cytosol_0 | 2.7.1.54 | fig|266.10.peg.3299 or fig|266.10.peg.2510 | -
rxn05937_c0: Ferredoxin:NADP+ oxidoreductase | NADP + H+ + Reducedferredoxin <=> NADPH + Oxidizedferredoxin | cytosol_0 | 1.18.1.2 | fig|266.10.peg.4204 | -
rxn05464_c0: trans-Octodec-2-enoyl-ACP:NAD+ oxidoreductase (A-specific) | NADH + H+ + trans-Octodec-2-enoyl-ACP => NAD + Octodecanoyl-ACP | cytosol_0 | 1.3.1.0 | fig|266.10.peg.3950 or fig|266.10.peg.813 | -
rxn08458_c0: FADH2 NAD plus oxidoreductase | NADH + FAD + 2 H+ <=> NAD + FADH2 | cytosol_0 | 1.5.1.37 | fig|266.10.peg.267 | -
rxn06759_c0: rxn06759 | CMP-N-acetylneuraminate + GM1 <=> CMP + H+ + GD1b | cytosol_0 | 2.4.99.8 | fig|266.10.peg.1348 | -
rxn08307_c0: CDP-diacylglycerol synthetase (n-C14:0) | CTP + 1,2-ditetradecanoyl-sn-glycerol 3-phosphate <=> PPi + H+ + CDP-1,2-ditetradecanoylglycerol | cytosol_0 | 2.7.7.41 | fig|266.10.peg.2071 or fig|266.10.peg.3778 | -
rxn09206_c0: Phosphatidylserine syntase (n-C14:0) | L-Serine + CDP-1,2-ditetradecanoylglycerol => CMP + 2 H+ + phosphatidylserine ditetradecanoyl | cytosol_0 | 2.7.8.8 | fig|266.10.peg.4829 | -
rxn09198_c0: Phosphatidylserine decarboxylase (n-C14:0) | 2 H+ + phosphatidylserine ditetradecanoyl <=> CO2 + phosphatidylethanolamine ditetradecanoyl | cytosol_0 | 4.1.1.65 | fig|266.10.peg.4828 | -
rxn02406_c0: 3-Hydroxy-2-methylpropanoyl-CoA hydrolase | H2O + 3-Hydroxyisobutyryl-CoA <=> CoA + 2 H+ + 3-Hydroxyisobutyrate | cytosol_0 | 3.1.2.4 | fig|266.10.peg.3639 | -
rxn01480_c0: 3-Hydroxy-2-methylpropanoate:NAD+ oxidoreductase | NAD + 3-Hydroxyisobutyrate <=> NADH + H+ + 3-Oxo-2-methylpropanoate | cytosol_0 | 1.1.1.31 | fig|266.10.peg.3640 or fig|266.10.peg.4599 or fig|266.10.peg.3751 or fig|266.10.peg.2924 or fig|266.10.peg.3712 or fig|266.10.peg.661 or fig|266.10.peg.1267 or fig|266.10.peg.3640 | -
rxn00671_c0: 2-Methyl-3-oxopropanoate:NAD+ oxidoreductase (CoA-propanoylating) | NAD + CoA + 3-Oxo-2-methylpropanoate <=> NADH + CO2 + Propionyl-CoA | cytosol_0 | 1.2.1.27 | fig|266.10.peg.3637 | -
rxn08129_c0: Amylomaltase (maltohexaose) | Maltose + Maltohexaose <=> D-Glucose + Maltoheptaose | cytosol_0 | 2.4.1.25 | fig|266.10.peg.3580 | -
rxn00013_c0: D-Glucose-1-phosphate:D-glucose-1-phosphate 6-phosphotransferase | 2 H+ + 2 Glucose-1-phosphate <=> D-Glucose + D-glucose-1,6-biphosphate | cytosol_0 | 2.7.1.41 | fig|266.10.peg.688 or fig|266.10.peg.663 | -
rxn00223_c0: D glucose aldose ketose isomerase | D-Glucose <=> D-Fructose | cytosol_0 | 5.3.1.5 | fig|266.10.peg.1393 | -
rxn11663_c0: 4-(phosphonooxy)threonine:NAD oxidoreductase | NAD + 4-(Phosphonooxy)-threonine <=> NADH + CO2 + 3-Amino-2-oxopropyl phosphate | cytosol_0 | 1.1.1.262 | fig|266.10.peg.853 | -
rxn05293_c0: 2C methyl D erythritol 2 4 cyclodiphosphate dehydratase | 2-C-methyl-D-erythritol2-4-cyclodiphosphate + H+ + NADH => NAD + H2O + 1-Hydroxy-2-methyl-2-butenyl 4-diphosphate | cytosol_0 | - | unknown gene | -
rxn12224_c0: 2-octaprenyl-6-methoxyphenol hydroxylase | 2-Octaprenyl-6-methoxyphenol + O2 => 2-Octaprenyl-6-methoxy-1,4-benzoquinone + H2O | cytosol_0 | - | unknown gene | -
rxn08708_c0: LPS heptose kinase I (LPS core synthesis) | heptosyl-heptosyl-kdo2-lipidA + ATP => phospho-heptosyl-heptosyl-kdo2-lipidA + ADP + 4 H+ | cytosol_0 | - | unknown gene | -
rxn08712_c0: heptosyltransferase III (LPS core synthesis) | phospho-heptosyl-heptosyl-kdo2-lipidA + ADP-L-glycero-D-manno-heptose => ADP + heptosyl-phospho-heptosyl-heptosyl-kdo2-lipidA | cytosol_0 | - | unknown gene | -
rxn08709_c0: LPS heptose kinase II (LPS core synthesis) | heptosyl-phospho-heptosyl-heptosyl-kdo2-lipidA + ATP => phospho-heptosyl-phospho-heptosyl-heptosyl-kdo2-lipidA + H+ + ADP | cytosol_0 | - | unknown gene | -
rxn08954_c0: 3-deoxy-D-manno-octulosonic acid transferase III (LPS core biosynthesis) | phospho-heptosyl-phospho-heptosyl-heptosyl-kdo2-lipidA + CMP-KDO => CMP + H+ + kdo-phospho-heptosyl-phospho-heptosyl-heptosyl-kdo2-lipidA | cytosol_0 | - | unknown gene | -
rxn09225_c0: rhamnosyltransferase I (LPS core biosynthesis) | dTDP-rhamnose + 4 H+ + kdo-phospho-heptosyl-phospho-heptosyl-heptosyl-kdo2-lipidA => dTDP + inner core oligosaccharide lipid A | cytosol_0 | - | unknown gene | -
rxn08618_c0: glucosyltransferase I (LPS core synthesis) | UDP-glucose + inner core oligosaccharide lipid A => UDP + glucosyl-inner core oligosaccharide lipid A + 4 H+ | cytosol_0 | - | unknown gene | -
rxn08583_c0: galactosyltransferase I (LPS core synthesis) | UDP-glucose + glucosyl-inner core oligosaccharide lipid A => galactosyl-glucosyl-inner core oligosaccharide lipid A + UDP | cytosol_0 | - | unknown gene | -
rxn08619_c0: glucosyltransferase II (LPS core synthesis) | galactosyl-glucosyl-inner core oligosaccharide lipid A + UDP-glucose => glucosyl-galactosyl-glucosyl-inner core oligosaccharide lipid A + UDP | cytosol_0 | - | unknown gene | -
rxn08620_c0: glucosyltransferase III (LPS core synthesis) | glucosyl-galactosyl-glucosyl-inner core oligosaccharide lipid A + UDP-glucose => UDP + glucosyl-glucosyl-galactosyl-glucosyl-inner core oligosaccharide lipid A | cytosol_0 | - | unknown gene | -
rxn08713_c0: heptosyltransferase IV (LPS core synthesis) | glucosyl-glucosyl-galactosyl-glucosyl-inner core oligosaccharide lipid A + ADP-L-glycero-D-manno-heptose => core oligosaccharide lipid A + ADP | cytosol_0 | - | unknown gene | -
rxn12225_c0: 2-octaprenylphenol hydroxylase | 2 2-Octaprenylphenol + O2 => 2 2-Octaprenyl-6-hydroxyphenol | cytosol_0 | - | unknown gene | -
rxn03891_c0: trans-hexaprenyltranstransferase | all-trans-Hexaprenyl diphosphate + Isopentenyldiphosphate => H+ + PPi + all-trans-Heptaprenyl diphosphate | cytosol_0 | 2.5.1.-, 2.5.1.30 | unknown gene | -
rxn14428mod_c0: Nitrite reductase cytochrome-c type | H2O + NO + Cytochrome-C-ox <=> H+ + Nitrite + Cytochrome-C-red | cytosol_0 | - | - | -
rxn00730_c0: Malonyl-CoA:anthranilate N-malonyltransferase | Malonyl-CoA + Anthranilate <=> CoA + N-Malonylanthranilate | cytosol_0 | 2.3.1.113 | fig|266.10.peg.2369 | -
rxn02270_c0: Branched chain acyl CoA dehydrogenase | FADH2 + Tiglyl-CoA => FAD + H+ + 2-Methylbutyryl-CoA | cytosol_0 | 1.3.99.12 | fig|266.10.peg.3638 | -
rxn02268_c0: (S)-2-methylbutanoyl-CoA:oxygen 2,3-oxidoreductase | O2 + 2 2-Methylbutyryl-CoA => 2 H2O + 2 Tiglyl-CoA | cytosol_0 | 1.3.99.2 | fig|266.10.peg.3749 | -
rxn12158_c0: ADP:alpha-D-aldose-1-phosphate adenylyltransferase | ADP + Glucose-1-phosphate <=> Phosphate + ADPglucose | cytosol_0 | 2.7.7.36 | fig|266.10.peg.4982 | -
rxn08615_c0: glycogen synthase (ADPGlc) | ADPglucose + glycogen(n-1) <=> ADP + Glycogen | cytosol_0 | 2.4.1.21 | fig|266.10.peg.3582 | -
rxn05740_c0: 1 4 alpha glucan branching enzyme | Phosphate + Glycogen <=> Glucose-1-phosphate + glycogen(n-1) | cytosol_0 | - | fig|266.10.peg.3585 | -
rxn06672_c0: biotin-carboxyl-carrier-protein:carbon-dioxide ligase (ADP-forming) | ATP + H2CO3 + Holo-[carboxylase] <=> ADP + Phosphate + H+ + Carboxybiotin-carboxyl-carrier protein | cytosol_0 | 6.3.4.14 | unknown gene and fig|266.10.peg.3123 and unknown gene and fig|266.10.peg.3124 | -
rxn06673_c0: Acetyl-CoA:carbon-dioxide ligase (ADP-forming) | Acetyl-CoA + Carboxybiotin-carboxyl-carrier protein => Malonyl-CoA + Holo-[carboxylase] | cytosol_0 | 6.4.1.2 | fig|266.10.peg.1167 and fig|266.10.peg.5119 | -
rxn00058_c0: Ferrocytochrome-c:oxygen oxidoreductase | O2 + 4 H+ + 4 Cytochrome c2+ <=> 2 H2O + 4 Cytochrome c3+ | cytosol_0 | 1.7.2.1, 1.9.3.1 | fig|266.10.peg.2218 or fig|266.10.peg.1409 or fig|266.10.peg.5215 or fig|266.10.peg.2222 | -
rxn12750_c0: ubiquinol---cytochrome-c reductase | 2 Cytochrome c3+ + Ubiquinol-8 <=> 2 H+ + 2 Cytochrome c2+ + Ubiquinone-8 | cytosol_0 | 1.10.2.2 | - | -